Model Exported from COBRA Toolbox (emilpaulitz/PCM): MetaCyc:vitamin E biosynthesis (tocotrienols)
Organism: an organism or community that the file does not name
11 reactions and 3 genes.

1. geranylgeranyl-diphosphate:homogentisate geranylgeranyltransferase (R10708), EC 2.5.1.116
   Geranylgeranyl_diphosphate + Homogentisate + 0.448643 prot_standard -> Diphosphate, Pyrophosphate + 6-Geranylgeranyl-2-methylbenzene-1,4-diol + CO2, carbon dioxide  (chloroplast)
   Note: Imported from aragem model, gpr from Uniprot

2. delta-tocotrienol lyase (decyclizing) (reversible) (R10623_REV), EC 5.5.1.24
   6-Geranylgeranyl-2-methylbenzene-1,4-diol + 0.513964 prot_Q94FY7 -> delta-Tocotrienol  (chloroplast)
   Genes: At4g32770

3. S-adenosyl-L-methionine:delta-tocotrienol 5-O-methyltransferase (R10492), EC 2.1.1.95
   delta-Tocotrienol + S-Adenosylmethionine + 352546 prot_Q9ZSK1 -> H+, proton + beta-Tocotrienol + Adenosylhomocysteine  (chloroplast)
   Genes: At1g64970

4. S-adenosyl-L-methionine:gamma-tocotrienol 5-O-methyltransferase (reversible) (R10491_REV), EC 2.1.1.95
   H+, proton + alpha-Tocotrienol + Adenosylhomocysteine + 352546 prot_Q9ZSK1 -> gamma-Tocotrienol + S-Adenosylmethionine  (chloroplast)
   Genes: At1g64970

5. S-adenosyl-L-methionine:gamma-tocotrienol 5-O-methyltransferase (R10491), EC 2.1.1.95
   gamma-Tocotrienol + S-Adenosylmethionine + 352546 prot_Q9ZSK1 -> H+, proton + alpha-Tocotrienol + Adenosylhomocysteine  (chloroplast)
   Genes: At1g64970

6. S-adenosyl-L-methionine:delta-tocotrienol 5-O-methyltransferase (reversible) (R10492_REV), EC 2.1.1.95
   H+, proton + beta-Tocotrienol + Adenosylhomocysteine + 352546 prot_Q9ZSK1 -> delta-Tocotrienol + S-Adenosylmethionine  (chloroplast)
   Genes: At1g64970

7. delta-tocotrienol lyase (decyclizing) (R10623), EC 5.5.1.24
   delta-Tocotrienol + 0.476459 prot_Q94FY7 -> 6-Geranylgeranyl-2-methylbenzene-1,4-diol  (chloroplast)
   Genes: At4g32770

8. S-adenosyl-L-methionine:6-geranylgeranyl-2-methylbenzene-1,4-diol C3-methyltransferase (R10710), EC 2.1.1.295
   6-Geranylgeranyl-2-methylbenzene-1,4-diol + S-Adenosylmethionine + 0.150496 prot_Q9LY74 -> H+, proton + 6-Geranylgeranyl-2,3-dimethylbenzene-1,4-diol + Adenosylhomocysteine  (chloroplast)
   Genes: At3g63410

9. S-adenosyl-L-methionine:6-geranylgeranyl-2-methylbenzene-1,4-diol C3-methyltransferase (reversible) (R10710_REV), EC 2.1.1.295
   H+, proton + 6-Geranylgeranyl-2,3-dimethylbenzene-1,4-diol + Adenosylhomocysteine + 0.136487 prot_Q9LY74 -> 6-Geranylgeranyl-2-methylbenzene-1,4-diol + S-Adenosylmethionine  (chloroplast)
   Genes: At3g63410

10. gamma-tocotrienol lyase (decyclizing) (reversible) (R10624_REV), EC 5.5.1.24
   6-Geranylgeranyl-2,3-dimethylbenzene-1,4-diol + 0.432861 prot_Q94FY7 -> gamma-Tocotrienol  (chloroplast)
   Genes: At4g32770

11. gamma-tocotrienol lyase (decyclizing) (R10624), EC 5.5.1.24
   gamma-Tocotrienol + 0.438621 prot_Q94FY7 -> 6-Geranylgeranyl-2,3-dimethylbenzene-1,4-diol  (chloroplast)
   Genes: At4g32770

Genes: At1g64970, At4g32770, At3g63410